Path2Models BMID000000140821: Aminoacyl-tRNA biosynthesis
Organism: Alkaliphilus oremlandii (strain OhILAs)
24 reactions and 49 genes.
The model assigns no subsystems; reactions are grouped by the KEGG pathway of their KEGG reaction, so a group may be only a fragment of its pathway. Arrows are two-way because the pipeline did not curate directions.

1. selenophosphate:L-seryl-tRNASec selenium transferase (MNXR55909_i), EC 2.9.1.1
   H(+) + phosphate + L-selenocysteinyl-tRNA(Sec) ⇌ selenophosphate + L-seryl-tRNA(Sec)  (intracellular)
   Genes: Clos_1736 or MetaCyc_GHBG_1767_MONOMER

2. L-serine:tRNASec ligase (AMP-forming) (MNXR60695_i), EC 6.1.1.11
   H(+) + ATP + L-serine + tRNA(Sec) ⇌ diphosphate(3-) + AMP + L-seryl-tRNA(Sec)  (intracellular)
   Genes: Clos_0014 or MetaCyc_GHBG_17_MONOMER

3. L-Isoleucine:tRNA(Ile) ligase (AMP-forming) (MNXR48610_i), EC 6.1.1.5
   H(+) + diphosphate(3-) + AMP + L-isoleucyl-tRNA(Ile) ⇌ L-isoleucine zwitterion + ATP + tRNA(Ile)  (intracellular)
   Genes: Clos_2197 or MetaCyc_GHBG_2258_MONOMER

4. L-Asparagine:tRNA(Asn) ligase (AMP-forming) (MNXR48605_i), EC 6.1.1.22
   H(+) + diphosphate(3-) + AMP + Asn-tRNA(Asn) ⇌ L-asparagine zwitterion + ATP + tRNA(Asn)  (intracellular)
   Genes: Clos_2341 or MetaCyc_GHBG_2402_MONOMER

5. L-Histidine:tRNA(His) ligase (AMP-forming) (MNXR48609_i), EC 6.1.1.21
   H(+) + diphosphate(3-) + AMP + L-histidyl-tRNA(His) ⇌ L-histidine zwitterion + ATP + tRNA(His)  (intracellular)
   Genes: Clos_1710 or MetaCyc_GHBG_1740_MONOMER

6. L-Phenylalanine:tRNA(Ala) ligase (AMP-forming) (MNXR48614_i), EC 6.1.1.20
   H(+) + diphosphate(3-) + AMP + L-phenylalanyl-tRNA(Phe) ⇌ ATP + tRNA(Phe) + L-phenylalanine  (intracellular)
   Genes: Clos_1971 or Clos_1972 or MetaCyc_GHBG_2030_MONOMER or MetaCyc_GHBG_2029_MONOMER

7. L-Arginine:tRNA(Arg) ligase (AMP-forming) (MNXR48603_i), EC 6.1.1.19
   2 H(+) + diphosphate(3-) + AMP + Arg-tRNA(Arg) ⇌ ATP + L-argininium(1+) + tRNA(Arg)  (intracellular)
   Genes: Clos_2740 or MetaCyc_GHBG_2853_MONOMER

8. L-Glutamine:tRNA(Gln) ligase (AMP-forming) (MNXR35885_i), EC 6.1.1.18
   H(+) + diphosphate(3-) + AMP + Gln-tRNA(Gln) ⇌ ATP + L-glutamine zwitterion + tRNA(Gln)  (intracellular)
   Genes: Clos_0176 or MetaCyc_GHBG_191_MONOMER

9. L-Glutamate:tRNA(Gln) ligase (AMP-forming) (MNXR59509_i), EC 6.1.1.24
   H(+) + ATP + tRNA(Gln) + L-glutamate ⇌ diphosphate(3-) + AMP + L-glutamyl-tRNA(Glu)  (intracellular)
   Genes: Clos_0467

10. L-glutamate:tRNA(Glu) ligase (AMP-forming) (MNXR48752_i), EC 6.1.1.17, 6.1.1.24
   ATP + L-glutamate + tRNA(Glu) ⇌ diphosphate(3-) + AMP + L-glutamyl-tRNA(Glu)  (intracellular)
   Genes: Clos_0467 or MetaCyc_GHBG_485_MONOMER

11. L-Cysteine:tRNA(Cys) ligase (AMP-forming) (MNXR55176_i), EC 6.1.1.16
   H(+) + ATP + L-cysteine zwitterion + tRNA(Cys) ⇌ diphosphate(3-) + AMP + L-cysteinyl-tRNA(Cys)  (intracellular)
   Genes: Clos_0469 or MetaCyc_GHBG_487_MONOMER

12. glycine:tRNA(Gly) ligase (AMP-forming) (MNXR48608_i), EC 6.1.1.14
   H(+) + diphosphate(3-) + AMP + glycyl-tRNA(Gly) ⇌ glycine + ATP + tRNA(Gly)  (intracellular)
   Genes: Clos_1255 or MetaCyc_GHBG_1284_MONOMER

13. L-Aspartate:tRNA(Asp) ligase (AMP-forming) (MNXR55086_i), EC 6.1.1.12, 6.1.1.23
   ATP + L-aspartate(1-) + tRNA(Asp) ⇌ diphosphate(3-) + AMP + L-aspartyl-tRNA(Asn)  (intracellular)
   Genes: Clos_1709 or MetaCyc_GHBG_1739_MONOMER

14. L-Serine:tRNA(Ser) ligase (AMP-forming) (MNXR48615_i), EC 6.1.1.11
   H(+) + diphosphate(3-) + AMP + L-seryl-tRNA(Ser) ⇌ ATP + L-serine + tRNA(Ser)  (intracellular)
   Genes: Clos_0014 or MetaCyc_GHBG_17_MONOMER

15. L-Methionine:tRNAMet ligase (AMP-forming) (MNXR48613_i), EC 6.1.1.10
   H(+) + diphosphate(3-) + AMP + Met-tRNA(Met) ⇌ ATP + L-methionine zwitterion + tRNA(Met)  (intracellular)
   Genes: Clos_1001 or Clos_1003 or Clos_2662 or MetaCyc_GHBG_1028_MONOMER or MetaCyc_GHBG_2775_MONOMER or MetaCyc_GHBG_1026_MONOMER

16. L-Valine:tRNAVal ligase (AMP-forming) (MNXR50045_i), EC 6.1.1.9
   H(+) + diphosphate(3-) + AMP + L-valyl-tRNA(Val) ⇌ L-valine zwitterion + ATP + tRNA(Val)  (intracellular)
   Genes: Clos_2038 or MetaCyc_GHBG_2099_MONOMER

17. L-Alanine:tRNA(Ala) ligase (AMP-forming) (MNXR39686_i), EC 6.1.1.7
   H(+) + diphosphate(3-) + AMP + Ala-tRNA(Ala) ⇌ ATP + L-alanine zwitterion + tRNA(Ala)  (intracellular)
   Genes: Clos_1666 or MetaCyc_GHBG_1696_MONOMER

18. L-Lysine:tRNALys ligase (AMP-forming) (MNXR55679_i), EC 6.1.1.6
   H(+) + ATP + L-lysinium(1+) + MNXM95609 ⇌ diphosphate(3-) + AMP + L-lysyl-tRNA(Lys)  (intracellular)
   Genes: Clos_0450 or MetaCyc_GHBG_465_MONOMER

19. L-Leucine:tRNA(Leu) ligase (AMP-forming) (MNXR48611_i), EC 6.1.1.4
   H(+) + diphosphate(3-) + AMP + Leu-tRNA(Leu) ⇌ L-leucine zwitterion + ATP + tRNA(Leu)  (intracellular)
   Genes: Clos_2587 or MetaCyc_GHBG_2700_MONOMER

20. L-Threonine:tRNA(Thr) ligase (AMP-forming) (MNXR48616_i), EC 6.1.1.3
   H(+) + diphosphate(3-) + AMP + L-threonyl-tRNA(Thr) ⇌ L-threonine zwitterion + ATP + tRNA(Thr)  (intracellular)
   Genes: Clos_1980 or MetaCyc_GHBG_2038_MONOMER

21. L-Tryptophan -tRNA(Trp) ligase (AMP-forming) (MNXR48617_i), EC 6.1.1.2
   H(+) + diphosphate(3-) + AMP + L-tryptophyl-tRNA(Trp) ⇌ ATP + tRNA(Trp) + L-tryptophan zwitterion  (intracellular)
   Genes: Clos_2123 or MetaCyc_GHBG_2184_MONOMER

22. L-Tyrosine:tRNA(Tyr) ligase (AMP-forming) (MNXR39679_i), EC 6.1.1.1
   H(+) + diphosphate(3-) + AMP + L-tyrosyl-tRNA(Tyr) ⇌ ATP + L-tyrosine zwitterion + tRNA(Tyr)  (intracellular)
   Genes: Clos_0921 or MetaCyc_GHBG_945_MONOMER

23. L-proline:tRNA(Pro) ligase (AMP-forming) (MNXR39691_i), EC 6.1.1.15
   H(+) + diphosphate(3-) + AMP + L-prolyl-tRNA(Pro) ⇌ L-proline + ATP + tRNA(Pro)  (intracellular)
   Genes: Clos_0465 or MetaCyc_GHBG_483_MONOMER

24. 10-Formyltetrahydrofolate:L-methionyl-tRNA N-formyltransferase (MNXR55425_i), EC 2.1.2.9
   (6S)-5,6,7,8-tetrahydrofolate + N-formylmethionyl-tRNA(fMet) ⇌ 10-formyltetrahydrofolate(2-) + Met-tRNA(Met)  (intracellular)
   Genes: Clos_1428

Genes: Clos_1736, MetaCyc_GHBG_1767_MONOMER, Clos_1428, Clos_2197, MetaCyc_GHBG_2258_MONOMER, Clos_2341, MetaCyc_GHBG_2402_MONOMER, Clos_1710, MetaCyc_GHBG_1740_MONOMER, Clos_1971, Clos_1972, MetaCyc_GHBG_2030_MONOMER, MetaCyc_GHBG_2029_MONOMER, Clos_2740, MetaCyc_GHBG_2853_MONOMER, Clos_0176, MetaCyc_GHBG_191_MONOMER, Clos_0469, MetaCyc_GHBG_487_MONOMER, Clos_1255, MetaCyc_GHBG_1284_MONOMER, Clos_1709, MetaCyc_GHBG_1739_MONOMER, Clos_0014, MetaCyc_GHBG_17_MONOMER, Clos_1001, Clos_1003, Clos_2662, MetaCyc_GHBG_1028_MONOMER, MetaCyc_GHBG_2775_MONOMER, MetaCyc_GHBG_1026_MONOMER, Clos_2038, MetaCyc_GHBG_2099_MONOMER, Clos_1666, MetaCyc_GHBG_1696_MONOMER, Clos_0450, MetaCyc_GHBG_465_MONOMER, Clos_2587, MetaCyc_GHBG_2700_MONOMER, Clos_1980, MetaCyc_GHBG_2038_MONOMER, Clos_2123, MetaCyc_GHBG_2184_MONOMER, Clos_0921, MetaCyc_GHBG_945_MONOMER, Clos_0465, MetaCyc_GHBG_483_MONOMER, Clos_0467, MetaCyc_GHBG_485_MONOMER